chitin derivatives degradation in an organism or community that the file does not name
Subsystem of Leptolyngbya_sp.O-77 (paromita98/RECONSTRUCTION-OF-GENOME-SCALE-METABOLIC-MODEL), a genome-scale metabolic model of an organism or community that the file does not name. It holds 5 reactions and 3 genes.

1. N-Acetyl-D-glucosamine-6-phosphate amidohydrolase, EC 3.5.1.25, 3.5.1.80
   H2O + N-Acetyl-D-glucosamine 6-phosphate => Acetate + D-Glucosamine phosphate  (cytosol)
   Genes: NZ_AP017367_1_4663647_4664771

2. N-Acetyl-D-galactosamine 6-phosphate amidohydrolase, EC 3.5.1.25, 3.5.1.80
   H2O + N-Acetyl-D-galactosamine 6-phosphate <=> Acetate + D-Galactosamine 6-phosphate  (cytosol)
   Genes: NZ_AP017367_1_4663647_4664771

3. D-glucosamine-6-phosphate aminohydrolase (ketol isomerizing), EC 3.5.99.6, 5.3.1.10
   H2O + D-Glucosamine phosphate => NH3 + D-fructose-6-phosphate  (cytosol)
   Genes: NZ_AP017367_1_431364_432134

4. D-glucosamine-6-phosphate aminohydrolase (ketol isomerizing), EC 3.5.99.6, 5.3.1.10
   H2O + D-Glucosamine phosphate => NH3 + 6-O-phosphonato-beta-D-fructofuranose  (cytosol)
   Genes: NZ_AP017367_1_431364_432134

5. N-Acetyl-D-glucosamine 1-phosphate 1,6-phosphomutase, EC 5.4.2.3, 2.7.5.2
   N-Acetyl-D-glucosamine 6-phosphate <=> N-Acetyl-D-glucosamine1-phosphate  (cytosol)
   Genes: NZ_AP017367_1_300004_301347

Genes: NZ_AP017367_1_431364_432134, NZ_AP017367_1_4663647_4664771, NZ_AP017367_1_300004_301347